One subsystem of 1338_or_mb1_mdr_rdr_dp_mb2_lib_bz_fix (JorgeAEP/JorgeEspejel_MasterThesis), a genome-scale metabolic model of an organism or community that the file does not name: 4 reactions and 5 genes.
The model file names no subsystems; reactions are grouped by the subsystem or pathway that their identifiers have in BiGG, VMH, KEGG or MetaCyc, so a group may be only a fragment of its pathway.

reaction | equation | compartment | EC | gene rule | PMID
2-dehydro-3-deoxy-phosphogluconate aldolase | 4 Hydroxy 2 oxoglutarate <=> Glyoxylate + Pyruvate | cytosol | 4.1.3.16, 4.1.3.42 | JHFHOD_04182 | -
Glycolate oxidase | Glycolate + O2 => Glyoxylate + Hydrogen peroxide | cytosol | 1.1.3.15 | JHFHOD_04138 | -
Glycine oxidase | Glycine + H2O + O2 => Glyoxylate + Hydrogen peroxide + Ammonium | cytosol | 1.4.3.19, 1.4.3.3 | JHFHOD_02538 | -
(3R)-3-Hydroxybutanoyl-CoA hydro-lyase | (R)-3-Hydroxybutyryl-CoA <=> Crotonoyl-CoA + H2O | cytosol | 4.2.1.55 | JHFHOD_02415 or JHFHOD_03382 | -

Genes: JHFHOD_04182, JHFHOD_04138, JHFHOD_02538, JHFHOD_02415, JHFHOD_03382

Subsystem: Glyoxylate and dicarboxylate metabolism